Metabolic pathways - Skermania pinensis (part 3 of 8)
KEGG pathway spin01100
Organism: Skermania pinensis (Prokaryotes > Bacteria > Actinomycetota > Skermania)
The steps and any description are KEGG's general ones. This genome's genes are matched to them by orthology.

Deoxyribonucleotide biosynthesis, ADP/GDP/CDP/UDP => dATP/dGTP/dCTP/dUTP (module M00053, complete in this genome):
8) dUDP <=> dUTP. ATP + dUDP <=> ADP + dUTP (R02331, EC 2.7.4.6). Catalysed by nucleoside-diphosphate kinase: ndk.

Siroheme biosynthesis, glutamyl-tRNA => siroheme (module M00846, complete in this genome):
1) L-Glutamyl-tRNA(Glu) <=> (S)-4-Amino-5-oxopentanoate. Reaction R04109 (KV203_02915), as in step 1 of module M00926.
2) (S)-4-Amino-5-oxopentanoate <=> 5-Aminolevulinate. Reaction R02272 (hemL, KV203_14365), as in step 2 of module M00926.
3) 5-Aminolevulinate <=> Porphobilinogen. Reaction R00036 (hemB), as in step 3 of module M00926.
4) Porphobilinogen <=> Hydroxymethylbilane. Reaction R00084 (hemC), as in step 4 of module M00926.
5) Hydroxymethylbilane <=> Uroporphyrinogen III. Reaction R03165 (KV203_01530, KV203_02925), as in step 5 of module M00926.
6) Uroporphyrinogen III <=> Precorrin 2. 2 S-Adenosyl-L-methionine + Uroporphyrinogen III <=> 2 S-Adenosyl-L-homocysteine + Precorrin 2 (R03194, EC 2.1.1.107). Catalysed by uroporphyrin-III C-methyltransferase / precorrin-2 dehydrogenase / sirohydrochlorin ferrochelatase: cobA (KV203_11885); uroporphyrinogen III methyltransferase / synthase: KV203_02925.
7) Precorrin 2 <=> Sirohydrochlorin. Precorrin 2 + NAD+ <=> Sirohydrochlorin + NADH + H+ (R03947, EC 1.3.1.76). Catalysed by uroporphyrin-III C-methyltransferase / precorrin-2 dehydrogenase / sirohydrochlorin ferrochelatase: cobA.
8) Sirohydrochlorin <=> Siroheme. Siroheme + 2 H+ <=> Fe2+ + Sirohydrochlorin (R02864, EC 4.99.1.4). Catalysed by uroporphyrin-III C-methyltransferase / precorrin-2 dehydrogenase / sirohydrochlorin ferrochelatase: cobA.

UDP-MurNAc biosynthesis, Fru-6P => UDP-MurNAc (module M00995, complete in this genome):
1) D-Fructose 6-phosphate <=> D-Glucosamine 6-phosphate. L-Glutamine + D-Fructose 6-phosphate <=> L-Glutamate + D-Glucosamine 6-phosphate (R00768, EC 2.6.1.16). Catalysed by glutamine---fructose-6-phosphate transaminase (isomerizing): glmS (KV203_04305).
2) D-Glucosamine 6-phosphate <=> alpha-D-Glucosamine 1-phosphate. alpha-D-Glucosamine 1-phosphate <=> D-Glucosamine 6-phosphate (R02060, EC 5.4.2.10). Catalysed by phosphoglucosamine mutase: glmM (KV203_04270).
3) alpha-D-Glucosamine 1-phosphate <=> N-Acetyl-alpha-D-glucosamine 1-phosphate. Acetyl-CoA + alpha-D-Glucosamine 1-phosphate <=> CoA + N-Acetyl-alpha-D-glucosamine 1-phosphate (R05332, EC 2.3.1.157). Catalysed by bifunctional UDP-N-acetylglucosamine pyrophosphorylase / glucosamine-1-phosphate N-acetyltransferase: glmU (KV203_14445).
4) N-Acetyl-alpha-D-glucosamine 1-phosphate <=> UDP-N-acetyl-alpha-D-glucosamine. UTP + N-Acetyl-alpha-D-glucosamine 1-phosphate <=> Diphosphate + UDP-N-acetyl-alpha-D-glucosamine (R00416, EC 2.7.7.23). Catalysed by bifunctional UDP-N-acetylglucosamine pyrophosphorylase / glucosamine-1-phosphate N-acetyltransferase: glmU.
5) UDP-N-acetyl-alpha-D-glucosamine <=> UDP-N-acetyl-3-(1-carboxyvinyl)-D-glucosamine. Phosphoenolpyruvate + UDP-N-acetyl-alpha-D-glucosamine <=> UDP-N-acetyl-3-(1-carboxyvinyl)-D-glucosamine + Orthophosphate (R00660, EC 2.5.1.7). Catalysed by UDP-N-acetylglucosamine 1-carboxyvinyltransferase: murA (KV203_05065).
6) UDP-N-acetyl-3-(1-carboxyvinyl)-D-glucosamine <=> UDP-N-acetylmuramate. UDP-N-acetylmuramate + NAD+ <=> UDP-N-acetyl-3-(1-carboxyvinyl)-D-glucosamine + NADH + H+ (R03191, EC 1.3.1.98). Catalysed by UDP-N-acetylmuramate dehydrogenase: KV203_02755. Alternatively: UDP-N-acetylmuramate + NADP+ <=> UDP-N-acetyl-3-(1-carboxyvinyl)-D-glucosamine + NADPH + H+ (R03192, EC 1.3.1.98). Catalysed by UDP-N-acetylmuramate dehydrogenase: KV203_02755.

Threonine biosynthesis, aspartate => homoserine => threonine (module M00018, complete in this genome):
1) L-Aspartate <=> 4-Phospho-L-aspartate. Reaction R00480 (KV203_01650), as in step 1 of module M00016.
2) 4-Phospho-L-aspartate <=> L-Aspartate 4-semialdehyde. Reaction R02291 (KV203_01655), as in step 2 of module M00016.
3) L-Aspartate 4-semialdehyde <=> L-Homoserine. L-Homoserine + NAD+ <=> L-Aspartate 4-semialdehyde + NADH + H+ (R01773, EC 1.1.1.3). Catalysed by homoserine dehydrogenase: KV203_04955. Alternatively: L-Homoserine + NADP+ <=> L-Aspartate 4-semialdehyde + NADPH + H+ (R01775, EC 1.1.1.3). Catalysed by homoserine dehydrogenase: KV203_04955.
4) L-Homoserine <=> O-Phospho-L-homoserine. ATP + L-Homoserine <=> ADP + O-Phospho-L-homoserine (R01771, EC 2.7.1.39). Catalysed by homoserine kinase: thrB (KV203_04965).
5) O-Phospho-L-homoserine <=> L-Threonine. O-Phospho-L-homoserine + H2O <=> L-Threonine + Orthophosphate (R01466, EC 4.2.3.1). Catalysed by threonine synthase: thrC (KV203_04960).

Lycopene biosynthesis, geranylgeranyl-PP => lycopene (module M00097, complete in this genome):
1) Geranylgeranyl diphosphate <=> Prephytoene diphosphate. 2 Geranylgeranyl diphosphate <=> Diphosphate + Prephytoene diphosphate (R02065, EC 2.5.1.32). Catalysed by 15-cis-phytoene synthase: KV203_06910.
2) Prephytoene diphosphate <=> 15-cis-Phytoene. Prephytoene diphosphate <=> Diphosphate + 15-cis-Phytoene (R04218, EC 2.5.1.32). Catalysed by 15-cis-phytoene synthase: KV203_06910.
3) 15-cis-Phytoene <=> 15,9'-dicis-Phytofluene. Reaction R09653. No gene is listed for this step.
4) 15,9'-dicis-Phytofluene <=> 9,15,9'-tricis-zeta-Carotene. Reaction R09654. No gene is listed for this step.
5) 9,15,9'-tricis-zeta-Carotene <=> 9,9'-dicis-zeta-Carotene. Reaction R09655. No gene is listed for this step.
6) 9,9'-dicis-zeta-Carotene <=> 7,9,9'-tricis-Neurosporene. Reaction R09656. No gene is listed for this step.
7) 7,9,9'-tricis-Neurosporene <=> 7,9,7',9'-tetracis-Lycopene. Reaction R09658. No gene is listed for this step.
8) 7,9,7',9'-tetracis-Lycopene <=> Lycopene. Reaction R07512. No gene is listed for this step.
9) From the product of step 2: 15-cis-Phytoene <=> all-trans-Phytofluene. 15-cis-Phytoene + Acceptor <=> all-trans-Phytofluene + Reduced acceptor (R09692, EC 1.3.99.28, 1.3.99.29, 1.3.99.31). Catalysed by phytoene desaturase: crtI (KV203_06920).
10) all-trans-Phytofluene <=> all-trans-zeta-Carotene. all-trans-Phytofluene + Acceptor <=> all-trans-zeta-Carotene + Reduced acceptor (R04787, EC 1.3.99.28, 1.3.99.29, 1.3.99.31). Catalysed by phytoene desaturase: crtI.
11) all-trans-zeta-Carotene <=> all-trans-Neurosporene. all-trans-zeta-Carotene + Reduced acceptor + Oxygen <=> all-trans-Neurosporene + 2 H2O + Acceptor (R04798, EC 1.3.99.26, 1.3.99.28, 1.3.99.31). Catalysed by phytoene desaturase: crtI.
12) all-trans-Neurosporene <=> Lycopene. all-trans-Neurosporene + Reduced acceptor + Oxygen <=> Lycopene + Acceptor + 2 H2O (R04800, EC 1.3.99.26, 1.3.99.31). Catalysed by phytoene desaturase: crtI.

Pyrimidine deoxyribonucleotide biosynthesis, UDP => dTTP (module M00938, complete in this genome):
1) UDP <=> dUDP. Reaction R02018 (nrdE, nrdF), as in step 7 of module M00053.
2) dUDP <=> dUTP. Reaction R02331 (ndk), as in step 8 of module M00053.
3) dUTP <=> dUMP. dUTP + H2O <=> dUMP + Diphosphate (R02100, EC 3.6.1.23). Catalysed by dUTP diphosphatase: dut (KV203_07685).
4) dUMP <=> dTMP. dUMP + 5,10-Methylenetetrahydrofolate <=> Dihydrofolate + dTMP (R02101, EC 2.1.1.45). Catalysed by thymidylate synthase: KV203_15315.
5) dTMP <=> dTDP. ATP + dTMP <=> ADP + dTDP (R02094, EC 2.7.4.9). Catalysed by dTMP kinase: KV203_15505.
6) dTDP <=> dTTP. ATP + dTDP <=> ADP + dTTP (R02093, EC 2.7.4.6). Catalysed by nucleoside-diphosphate kinase: ndk.

Ornithine-ammonia cycle (module M00978, complete in this genome):
1) Ammonia <=> L-Glutamine. ATP + L-Glutamate + Ammonia <=> ADP + Orthophosphate + L-Glutamine (R00253, EC 6.3.1.2). Catalysed by glutamine synthetase: KV203_06575, glnA (KV203_06675).
2) L-Glutamine <=> Carbamoyl phosphate. 2 ATP + L-Glutamine + HCO3- + H2O <=> 2 ADP + Orthophosphate + L-Glutamate + Carbamoyl phosphate (R00575, EC 6.3.5.5). Catalysed by carbamoyl-phosphate synthase large subunit: carB (KV203_09260); carbamoyl-phosphate synthase small subunit: carA (KV203_09245).
3) Carbamoyl phosphate <=> L-Citrulline. Carbamoyl phosphate + L-Ornithine <=> Orthophosphate + L-Citrulline (R01398, EC 2.1.3.3). Catalysed by ornithine carbamoyltransferase: argF (KV203_11145).
4) L-Citrulline <=> N-(L-Arginino)succinate. ATP + L-Citrulline + L-Aspartate <=> AMP + Diphosphate + N-(L-Arginino)succinate (R01954, EC 6.3.4.5). Catalysed by argininosuccinate synthase: KV203_11135.
5) N-(L-Arginino)succinate <=> L-Arginine. N-(L-Arginino)succinate <=> Fumarate + L-Arginine (R01086, EC 4.3.2.1). Catalysed by argininosuccinate lyase: argH (KV203_11130).
6) L-Arginine <=> CO2 + Ammonia. L-Arginine + 2 H2O <=> L-Ornithine + CO2 + 2 Ammonia (R13308, EC 3.5.3.27). Catalysed by arginine dihydrolase: KV203_14830.

Ornithine biosynthesis, glutamate => ornithine (module M00028, complete in this genome):
1) L-Glutamate <=> N-Acetyl-L-glutamate. Acetyl-CoA + L-Glutamate <=> CoA + N-Acetyl-L-glutamate (R00259, EC 2.3.1.1). Catalysed by amino-acid N-acetyltransferase: KV203_11565; glutamate N-acetyltransferase / amino-acid N-acetyltransferase: argJ (KV203_11160); N-acetylglutamate synthase: KV203_02185.
2) N-Acetyl-L-glutamate <=> N-Acetyl-L-glutamate 5-phosphate. ATP + N-Acetyl-L-glutamate <=> ADP + N-Acetyl-L-glutamate 5-phosphate (R02649, EC 2.7.2.8). Catalysed by acetylglutamate kinase: argB (KV203_11155).
3) N-Acetyl-L-glutamate 5-phosphate <=> N-Acetyl-L-glutamate 5-semialdehyde. N-Acetyl-L-glutamate 5-semialdehyde + Orthophosphate + NADP+ <=> N-Acetyl-L-glutamate 5-phosphate + NADPH + H+ (R03443, EC 1.2.1.38). Catalysed by N-acetyl-gamma-glutamyl-phosphate reductase: argC (KV203_11165).
4) N-Acetyl-L-glutamate 5-semialdehyde <=> N-Acetylornithine. N-Acetylornithine + 2-Oxoglutarate <=> N-Acetyl-L-glutamate 5-semialdehyde + L-Glutamate (R02283, EC 2.6.1.11). Catalysed by acetylornithine/N-succinyldiaminopimelate aminotransferase: KV203_11150.
5) N-Acetylornithine <=> L-Ornithine. N-Acetylornithine + L-Glutamate <=> L-Ornithine + N-Acetyl-L-glutamate (R02282, EC 2.3.1.35). Catalysed by glutamate N-acetyltransferase / amino-acid N-acetyltransferase: argJ.

Guanine ribonucleotide biosynthesis, IMP => GDP,GTP (module M00050, complete in this genome):
1) IMP <=> Xanthosine 5'-phosphate. IMP + NAD+ + H2O <=> Xanthosine 5'-phosphate + NADH + H+ (R01130, EC 1.1.1.205). Catalysed by IMP dehydrogenase: guaB (KV203_04385), KV203_04390.
2) Xanthosine 5'-phosphate <=> GMP. ATP + Xanthosine 5'-phosphate + Ammonia <=> AMP + Diphosphate + GMP (R01230, EC 6.3.5.2). Catalysed by GMP synthase (glutamine-hydrolysing): guaA (KV203_15035). Alternatively: ATP + Xanthosine 5'-phosphate + L-Glutamine + H2O <=> AMP + Diphosphate + GMP + L-Glutamate (R01231, EC 6.3.5.2). Catalysed by GMP synthase (glutamine-hydrolysing): guaA.
3) GMP <=> GDP. ATP + GMP <=> ADP + GDP (R00332, EC 2.7.4.8). Catalysed by guanylate kinase: gmk (KV203_09280).
4) GDP <=> GTP. ATP + GDP <=> ADP + GTP (R00330, EC 2.7.4.6). Catalysed by nucleoside-diphosphate kinase: ndk.

Pyrimidine ribonucleotide biosynthesis, UMP => UDP/UTP,CDP/CTP (module M00052, complete in this genome):
1) UMP <=> UDP. ATP + UMP <=> ADP + UDP (R00158, EC 2.7.4.22). Catalysed by uridylate kinase: pyrH (KV203_12050).
2) UDP <=> UTP. ATP + UDP <=> ADP + UTP (R00156, EC 2.7.4.6). Catalysed by nucleoside-diphosphate kinase: ndk.
3) UTP <=> CTP. ATP + UTP + Ammonia <=> ADP + Orthophosphate + CTP (R00571, EC 6.3.4.2). Catalysed by CTP synthase: KV203_11040. Alternatively: ATP + UTP + L-Glutamine + H2O <=> ADP + Orthophosphate + CTP + L-Glutamate (R00573, EC 6.3.4.2). Catalysed by CTP synthase: KV203_11040.
4) CTP <=> CDP. ATP + CDP <=> ADP + CTP (R00570, EC 2.7.4.6). Catalysed by nucleoside-diphosphate kinase: ndk.

NAD biosynthesis, aspartate => quinolinate => NAD (module M00115, complete in this genome):
1) L-Aspartate <=> Iminoaspartate. L-Aspartate + Oxygen <=> Iminoaspartate + Hydrogen peroxide (R00481, EC 1.4.3.16). Catalysed by L-aspartate oxidase: KV203_07300.
2) Iminoaspartate <=> Quinolinate. Quinolinate + 2 H2O + Orthophosphate <=> Iminoaspartate + Glycerone phosphate (R04292, EC 2.5.1.72). Catalysed by quinolinate synthase: nadA (KV203_07295).
3) Quinolinate <=> Nicotinate D-ribonucleotide. Nicotinate D-ribonucleotide + Diphosphate + CO2 <=> Quinolinate + 5-Phospho-alpha-D-ribose 1-diphosphate (R03348, EC 2.4.2.19). Catalysed by nicotinate-nucleotide pyrophosphorylase (carboxylating): nadC (KV203_07305).
4) Nicotinate D-ribonucleotide <=> Deamino-NAD+. ATP + Nicotinate D-ribonucleotide <=> Diphosphate + Deamino-NAD+ (R03005, EC 2.7.7.18). Catalysed by nicotinate-nucleotide adenylyltransferase: nadD (KV203_06000).
5) Deamino-NAD+ <=> NAD+. ATP + Deamino-NAD+ + L-Glutamine + H2O <=> AMP + Diphosphate + NAD+ + L-Glutamate (R00257, EC 6.3.5.1). Catalysed by NAD+ synthase (glutamine-hydrolysing): KV203_00850.

Pantothenate biosynthesis, valine/L-aspartate => pantothenate (module M00119, complete in this genome):
1) L-Valine <=> 3-Methyl-2-oxobutanoic acid. Reaction R01214 (KV203_06725), as in step 5 of module M00019.
2) 3-Methyl-2-oxobutanoic acid <=> 2-Dehydropantoate. 5,10-Methylenetetrahydrofolate + 3-Methyl-2-oxobutanoic acid + H2O <=> Tetrahydrofolate + 2-Dehydropantoate (R01226, EC 2.1.2.11). Catalysed by 3-methyl-2-oxobutanoate hydroxymethyltransferase: panB (KV203_06560).
3) 2-Dehydropantoate <=> (R)-Pantoate. (R)-Pantoate + NADP+ <=> 2-Dehydropantoate + NADPH + H+ (R02472, EC 1.1.1.169). Catalysed by 2-dehydropantoate 2-reductase: KV203_09675.
4) New starting compound: L-Aspartate <=> beta-Alanine. L-Aspartate <=> beta-Alanine + CO2 (R00489, EC 4.1.1.11, 4.1.1.15). Catalysed by aspartate 1-decarboxylase: KV203_17810, KV203_18940; glutamate decarboxylase: KV203_11760.
5) (R)-Pantoate + beta-Alanine <=> Pantothenate. ATP + (R)-Pantoate + beta-Alanine <=> AMP + Diphosphate + Pantothenate (R02473, EC 6.3.2.1). Catalysed by pantoate--beta-alanine ligase: panC (KV203_17815).

Coenzyme A biosynthesis, pantothenate => CoA (module M00120, complete in this genome):
1) Pantothenate <=> D-4'-Phosphopantothenate. ATP + Pantothenate <=> ADP + D-4'-Phosphopantothenate (R03018, EC 2.7.1.33). Catalysed by type I pantothenate kinase: coaA (KV203_14020); type III pantothenate kinase: KV203_17805.
2) D-4'-Phosphopantothenate <=> (R)-4'-Phosphopantothenoyl-L-cysteine. CTP + D-4'-Phosphopantothenate + L-Cysteine <=> CMP + Diphosphate + (R)-4'-Phosphopantothenoyl-L-cysteine (R04231, EC 6.3.2.5). Catalysed by phosphopantothenoylcysteine decarboxylase / phosphopantothenate---cysteine ligase: coaBC (KV203_09290).
3) (R)-4'-Phosphopantothenoyl-L-cysteine <=> Pantetheine 4'-phosphate. (R)-4'-Phosphopantothenoyl-L-cysteine <=> Pantetheine 4'-phosphate + CO2 (R03269, EC 4.1.1.36). Catalysed by phosphopantothenoylcysteine decarboxylase / phosphopantothenate---cysteine ligase: coaBC.
4) Pantetheine 4'-phosphate <=> Dephospho-CoA. ATP + Pantetheine 4'-phosphate <=> Diphosphate + Dephospho-CoA (R03035, EC 2.7.7.3). Catalysed by pantetheine-phosphate adenylyltransferase: coaD (KV203_12300).
5) Dephospho-CoA <=> CoA. ATP + Dephospho-CoA <=> ADP + CoA (R00130, EC 2.7.1.24). Catalysed by dephospho-CoA kinase: coaE (KV203_11345).

Biotin biosynthesis, pimeloyl-ACP/CoA => biotin (module M00123, complete in this genome):
1) Pimeloyl-[acyl-carrier protein] <=> 8-Amino-7-oxononanoate. Pimeloyl-[acyl-carrier protein] + L-Alanine <=> 8-Amino-7-oxononanoate + Acyl-carrier protein + CO2 (R10124, EC 2.3.1.47). Catalysed by 8-amino-7-oxononanoate synthase: KV203_07240, KV203_10360.
2) New starting compound: Pimeloyl-CoA <=> 8-Amino-7-oxononanoate. Pimeloyl-CoA + L-Alanine <=> 8-Amino-7-oxononanoate + CoA + CO2 (R03210, EC 2.3.1.47). Catalysed by 8-amino-7-oxononanoate synthase: KV203_07240, KV203_10360.
3) 8-Amino-7-oxononanoate <=> 7,8-Diaminononanoate. S-Adenosyl-L-methionine + 8-Amino-7-oxononanoate <=> S-Adenosyl-4-methylthio-2-oxobutanoate + 7,8-Diaminononanoate (R03231, EC 2.6.1.62). Catalysed by adenosylmethionine---8-amino-7-oxononanoate aminotransferase: KV203_07230.
4) 7,8-Diaminononanoate <=> Dethiobiotin. ATP + 7,8-Diaminononanoate + CO2 <=> ADP + Orthophosphate + Dethiobiotin (R03182, EC 6.3.3.3). Catalysed by dethiobiotin synthetase: bioD (KV203_07245).
5) Dethiobiotin <=> Biotin. Dethiobiotin + Sulfur donor + 2 S-Adenosyl-L-methionine + 2 e- + 2 H+ <=> Biotin + 2 L-Methionine + 2 5'-Deoxyadenosine (R01078, EC 2.8.1.6). Catalysed by biotin synthase: bioB (KV203_07270).

Assimilatory sulfate reduction, sulfate => H2S (module M00176, complete in this genome):
1) Sulfate <=> Adenylyl sulfate. ATP + Sulfate <=> Diphosphate + Adenylyl sulfate (R00529, EC 2.7.7.4). Catalysed by bifunctional enzyme CysN/CysC: cysC (KV203_07395); sulfate adenylyltransferase subunit 2: cysD (KV203_07390).
2) Adenylyl sulfate <=> 3'-Phosphoadenylyl sulfate. ATP + Adenylyl sulfate <=> ADP + 3'-Phosphoadenylyl sulfate (R00509, EC 2.7.1.25). Catalysed by bifunctional enzyme CysN/CysC: cysC.
3) 3'-Phosphoadenylyl sulfate <=> Sulfite. Thioredoxin + 3'-Phosphoadenylyl sulfate <=> Thioredoxin disulfide + Sulfite + Adenosine 3',5'-bisphosphate (R02021, EC 1.8.4.8). Catalysed by phosphoadenosine phosphosulfate reductase: KV203_06125.
4) Sulfite <=> Hydrogen sulfide. Hydrogen sulfide + 3 NADP+ + 3 H2O <=> Sulfite + 3 NADPH + 3 H+ (R00858, EC 1.8.1.2). Catalysed by sulfite reductase (NADPH) flavoprotein alpha-component: KV203_01545, KV203_01585, KV203_03360. Alternatively: Hydrogen sulfide + 6 Oxidized ferredoxin + 3 H2O <=> Sulfite + 6 Reduced ferredoxin + 6 H+ (R00859, EC 1.8.7.1). Catalysed by sulfite reductase (ferredoxin): KV203_06130.

Galactofuranan biosynthesis, decaprenyl phosphate + UDP-GlcNAc (+ dTDP-Rha/UDP-Galf) => GL-5 (module M00888, complete in this genome):
1) Decaprenol phosphate + UDP-N-acetyl-D-glucosamine <=> GlcNAc-pyrophosphoryldecaprenol. UDP-N-acetyl-D-glucosamine + Decaprenol phosphate <=> UMP + GlcNAc-pyrophosphoryldecaprenol (R12075, EC 2.7.8.35). Catalysed by UDP-GlcNAc:undecaprenyl-phosphate/decaprenyl-phosphate GlcNAc-1-phosphate transferase: KV203_04995.
2) GlcNAc-pyrophosphoryldecaprenol + dTDP-L-rhamnose <=> Rhamnosyl-N-acetyl-glucosaminyl-decaprenyl diphosphate. dTDP-L-rhamnose + GlcNAc-pyrophosphoryldecaprenol <=> dTDP + Rhamnosyl-N-acetyl-glucosaminyl-decaprenyl diphosphate (R12077, EC 2.4.1.289). Catalysed by N-acetylglucosaminyl-diphospho-decaprenol L-rhamnosyltransferase: KV203_15585.
3) Rhamnosyl-N-acetyl-glucosaminyl-decaprenyl diphosphate + UDP-alpha-D-galactofuranose <=> Glycolipid 3. UDP-alpha-D-galactofuranose + Rhamnosyl-N-acetyl-glucosaminyl-decaprenyl diphosphate <=> UDP + Glycolipid 3 (R12078, EC 2.4.1.287). Catalysed by rhamnopyranosyl-N-acetylglucosaminyl-diphospho-decaprenol beta-1,3/1,4-galactofuranosyltransferase: KV203_01075.
4) Glycolipid 3 <=> Glycolipid 4. UDP-alpha-D-galactofuranose + Glycolipid 3 <=> UDP + Glycolipid 4 (R12079, EC 2.4.1.287). Catalysed by rhamnopyranosyl-N-acetylglucosaminyl-diphospho-decaprenol beta-1,3/1,4-galactofuranosyltransferase: KV203_01075.
5) Glycolipid 4 <=> Glycolipid 5. UDP-alpha-D-galactofuranose + Glycolipid 4 <=> UDP + Glycolipid 5 (R12080, EC 2.4.1.288). Catalysed by galactofuranosylgalactofuranosylrhamnosyl-N-acetylglucosaminyl-diphospho-decaprenol beta-1,5/1,6-galactofuranosyltransferase: KV203_00875, KV203_01045.

Mycolic acid biosynthesis, meromycolic acid + alpha-carboxyacyl-CoA + trehalose => TMM => TDM/mAGP/GMM (module M00887, complete in this genome):
1) Very-long-chain acyl-CoA <=> Very-long-chain alpha-carboxyacyl-CoA. ATP + Very-long-chain acyl-CoA + HCO3- <=> ADP + Orthophosphate + Very-long-chain alpha-carboxyacyl-CoA (R13256, EC 6.4.1.-). Catalysed by acetyl-CoA/propionyl-CoA/long-chain acyl-CoA carboxylase, biotin carboxylase, biotin carboxyl carrier protein: KV203_15685; long-chain acyl-CoA carboxylase carboxyl transferase subunit: KV203_00940; propionyl-CoA/long-chain acyl-CoA carboxylase carboxyl transferase subunit: KV203_15660; acyl-CoA carboxylase epsilon subunit: KV203_15665.
2) New starting compound: Meromycolic acid <=> Meromycoloyl-[acp Pks13]. ATP + Meromycolic acid + Acyl-carrier protein <=> AMP + Diphosphate + Meromycoloyl-[acp Pks13] (R13274, EC 6.2.1.-). Catalysed by fatty acyl-AMP ligase FadD32: KV203_00930.
3) Meromycoloyl-[acp Pks13] + Very-long-chain alpha-carboxyacyl-CoA + alpha,alpha-Trehalose <=> Trehalose mycolic-beta-ketoester. Meromycoloyl-[acp] + Very-long-chain alpha-carboxyacyl-CoA + alpha,alpha-Trehalose <=> Trehalose mycolic-beta-ketoester + CoA + CO2 + Acyl-carrier protein (R13275). Catalysed by polyketide synthase 13: KV203_00935.
4) Trehalose mycolic-beta-ketoester <=> Trehalose monomycolate. Reaction R13276. No gene is listed for this step.
5) Trehalose monomycolate <=> Trehalose dimycolate. 2 Trehalose monomycolate <=> alpha,alpha-Trehalose + Trehalose dimycolate (R13277, EC 2.3.1.122). Catalysed by diacylglycerol O-acyltransferase / trehalose O-mycolyltransferase / mycolyltransferase Ag85: KV203_00895, KV203_00900.
6) From the product of step 4: Trehalose monomycolate <=> mAGP. Trehalose monomycolate + AGP <=> alpha,alpha-Trehalose + mAGP (R13278, EC 2.3.1.-). Catalysed by diacylglycerol O-acyltransferase / trehalose O-mycolyltransferase / mycolyltransferase Ag85: KV203_00895, KV203_00900.
7) From the product of step 4: Trehalose monomycolate + D-Glucose <=> Glucose monomycolate. Trehalose monomycolate + D-Glucose <=> alpha,alpha-Trehalose + Glucose monomycolate (R13280, EC 2.3.1.-). Catalysed by diacylglycerol O-acyltransferase / trehalose O-mycolyltransferase / mycolyltransferase Ag85: KV203_00895, KV203_00900.

Methionine degradation (module M00035, complete in this genome):
1) L-Methionine <=> S-Adenosyl-L-methionine. Orthophosphate + Diphosphate + S-Adenosyl-L-methionine <=> ATP + L-Methionine + H2O (R00177, EC 2.5.1.6). Catalysed by S-adenosylmethionine synthetase: metK (KV203_09300).
2) S-Adenosyl-L-methionine <=> S-Adenosyl-L-homocysteine. S-Adenosyl-L-methionine + DNA cytosine <=> S-Adenosyl-L-homocysteine + 5-Methylcytosine in DNA (R04858, EC 2.1.1.37). Catalysed by DNA (cytosine-5)-methyltransferase 1: dcm (KV203_01275), dcm (KV203_13455), KV203_13465, KV203_14155.
3) S-Adenosyl-L-homocysteine <=> L-Homocysteine. S-Adenosyl-L-homocysteine + H2O <=> Adenosine + L-Homocysteine (R00192, EC 3.13.2.1). Catalysed by adenosylhomocysteinase: ahcY (KV203_15510).
4) L-Serine + L-Homocysteine <=> L-Cystathionine. L-Serine + L-Homocysteine <=> L-Cystathionine + H2O (R01290, EC 4.2.1.22). Catalysed by cystathionine beta-synthase: KV203_14085, KV203_18595.

Adenine ribonucleotide biosynthesis, IMP => ADP,ATP (module M00049, complete in this genome):
1) IMP <=> N6-(1,2-Dicarboxyethyl)-AMP. GTP + IMP + L-Aspartate <=> GDP + Orthophosphate + N6-(1,2-Dicarboxyethyl)-AMP (R01135, EC 6.3.4.4). Catalysed by adenylosuccinate synthase: KV203_17920.
2) N6-(1,2-Dicarboxyethyl)-AMP <=> AMP. N6-(1,2-Dicarboxyethyl)-AMP <=> Fumarate + AMP (R01083, EC 4.3.2.2). Catalysed by adenylosuccinate lyase: purB.
3) AMP <=> ADP. ATP + AMP <=> 2 ADP (R00127, EC 2.7.4.3). Catalysed by adenylate kinase: KV203_04120.
4) ADP <=> ATP. ATP + NDP <=> ADP + Nucleoside triphosphate (R00331, EC 2.7.4.6). Catalysed by nucleoside-diphosphate kinase: ndk.

UDP-Glc biosynthesis, Glc => UDP-Glc (module M00549, complete in this genome):
1) alpha-D-Glucose <=> alpha-D-Glucose 6-phosphate. Reaction R01786 (KV203_06810, KV203_16450), as in step 1 of module M00001. Alternatively: Reaction R02189 (KV203_18725), as in step 1 of module M00001.
2) alpha-D-Glucose 6-phosphate <=> D-Glucose 1-phosphate. D-Glucose 1-phosphate <=> alpha-D-Glucose 6-phosphate (R00959, EC 5.4.2.2). Catalysed by phosphoglucomutase: pgm (KV203_18040).
3) D-Glucose 1-phosphate <=> UDP-glucose. UTP + D-Glucose 1-phosphate <=> Diphosphate + UDP-glucose (R00289, EC 2.7.7.9). Catalysed by UTP--glucose-1-phosphate uridylyltransferase: KV203_15135.

Glycine cleavage system (module M00621, complete in this genome):
1) Glycine + Lipoylprotein <=> [Protein]-S8-aminomethyldihydrolipoyllysine + CO2 (R03425, EC 1.4.4.2). Catalysed by glycine cleavage system P protein (glycine dehydrogenase): gcvP (KV203_10665).
2) [Protein]-S8-aminomethyldihydrolipoyllysine + Tetrahydrofolate <=> Dihydrolipoylprotein + 5,10-Methylenetetrahydrofolate + Ammonia (R04125, EC 2.1.2.10). Catalysed by glycine cleavage system T protein (aminomethyltransferase): gcvT (KV203_06720).
3) Dihydrolipoylprotein <=> Lipoylprotein. Dihydrolipoylprotein + NAD+ <=> Lipoylprotein + NADH + H+ (R03815, EC 1.8.1.4). Catalysed by dihydrolipoyl dehydrogenase: lpdA.
4) From the substrate of step 2: Glycine + Tetrahydrofolate <=> Ammonia + 5,10-Methylenetetrahydrofolate. Glycine + Tetrahydrofolate + NAD+ <=> 5,10-Methylenetetrahydrofolate + Ammonia + CO2 + NADH + H+ (R01221, EC 1.4.1.27). Catalysed by glycine cleavage system P protein (glycine dehydrogenase): gcvP; dihydrolipoyl dehydrogenase: lpdA; glycine cleavage system T protein (aminomethyltransferase): gcvT; glycine cleavage system H protein: gcvH (KV203_10690).

Leucine biosynthesis, 2-oxoisovalerate => 2-oxoisocaproate (module M00432, complete in this genome):
1) 3-Methyl-2-oxobutanoic acid + Acetyl-CoA <=> alpha-Isopropylmalate. alpha-Isopropylmalate + CoA <=> Acetyl-CoA + 3-Methyl-2-oxobutanoic acid + H2O (R01213, EC 2.3.3.13). Catalysed by 2-isopropylmalate synthase: leuA (KV203_01635).
2) alpha-Isopropylmalate => (2R,3S)-3-Isopropylmalate. alpha-Isopropylmalate <=> 2-Isopropylmaleate + H2O (R03968, EC 4.2.1.33). Catalysed by 3-isopropylmalate/(R)-2-methylmalate dehydratase large subunit: leuC (KV203_12395); 3-isopropylmalate/(R)-2-methylmalate dehydratase small subunit: leuD (KV203_12390). Then: (2R,3S)-3-Isopropylmalate <=> 2-Isopropylmaleate + H2O (R04001, EC 4.2.1.33). Catalysed by 3-isopropylmalate/(R)-2-methylmalate dehydratase large subunit: leuC; 3-isopropylmalate/(R)-2-methylmalate dehydratase small subunit: leuD.
3) (2R,3S)-3-Isopropylmalate <=> 4-Methyl-2-oxopentanoate. (2R,3S)-3-Isopropylmalate + NAD+ <=> (2S)-2-Isopropyl-3-oxosuccinate + NADH + H+ (R04426, EC 1.1.1.85). Catalysed by 3-isopropylmalate dehydrogenase: KV203_12440. Then: 4-Methyl-2-oxopentanoate + CO2 <=> (2S)-2-Isopropyl-3-oxosuccinate (R01652). Non-enzymatic.

dTDP-L-Rha biosynthesis, Glc-1P => dTDP-L-Rha (module M00793, complete in this genome):
1) D-Glucose 1-phosphate <=> dTDP-glucose. dTTP + D-Glucose 1-phosphate <=> Diphosphate + dTDP-glucose (R02328, EC 2.7.7.24). Catalysed by glucose-1-phosphate thymidylyltransferase: rfbA (KV203_14385).
2) dTDP-glucose <=> dTDP-4-oxo-6-deoxy-D-glucose. dTDP-glucose <=> dTDP-4-oxo-6-deoxy-D-glucose + H2O (R06513, EC 4.2.1.46). Catalysed by dTDP-glucose 4,6-dehydratase: rfbB (KV203_14375).
3) dTDP-4-oxo-6-deoxy-D-glucose <=> dTDP-4-dehydro-beta-L-rhamnose (R06514, EC 5.1.3.13). Catalysed by dTDP-4-dehydrorhamnose 3,5-epimerase: rfbC (KV203_14360), KV203_14380.
4) dTDP-4-dehydro-beta-L-rhamnose <=> dTDP-L-rhamnose. dTDP-L-rhamnose + NADP+ <=> dTDP-4-dehydro-beta-L-rhamnose + NADPH + H+ (R02777, EC 1.1.1.133). Catalysed by dTDP-4-dehydrorhamnose reductase: rfbD (KV203_15590).

Glycogen biosynthesis, glucose-1P => glycogen/starch (module M00854, complete in this genome):
1) D-Glucose 1-phosphate <=> UDP-glucose. Reaction R00289 (KV203_15135), as in step 3 of module M00549.
2) UDP-glucose <=> Amylose. UDP-glucose + Amylose <=> UDP + Amylose (R00292, EC 2.4.1.11). Catalysed by glycogen synthase: KV203_12605.
3) From the substrate of step 1: D-Glucose 1-phosphate <=> ADP-glucose. ATP + D-Glucose 1-phosphate <=> Diphosphate + ADP-glucose (R00948, EC 2.7.7.27). Catalysed by glucose-1-phosphate adenylyltransferase: glgC (KV203_14765).
4) ADP-glucose <=> Amylose. Reaction R02421. No gene is listed for this step.
5) Amylose <=> Starch (R02110, EC 2.4.1.18). Catalysed by 1,4-alpha-glucan branching enzyme: glgB (KV203_05130); 1,4-alpha-glucan branching enzyme: KV203_12600.

Lipoic acid biosynthesis, plants and bacteria, octanoyl-ACP => dihydrolipoyl-E2/H (module M00881, complete in this genome):
1) Octanoyl-[acp] <=> [Lipoyl-carrier protein E2]-N6-octanoyl-L-lysine. Octanoyl-[acp] + Lipoyl-carrier protein E2 <=> [Lipoyl-carrier protein E2]-N6-octanoyl-L-lysine + Acyl-carrier protein (R12427, EC 2.3.1.181). Catalysed by lipoyl(octanoyl) transferase: lipB (KV203_06695).
2) [Lipoyl-carrier protein E2]-N6-octanoyl-L-lysine <=> Enzyme N6-(dihydrolipoyl)lysine. [Lipoyl-carrier protein E2]-N6-octanoyl-L-lysine + [Fe-S] cluster scaffold protein carrying a [4Fe-4S]2+ cluster + 2 S-Adenosyl-L-methionine + 2 Reduced [2Fe-2S] ferredoxin + 8 H+ <=> Enzyme N6-(dihydrolipoyl)lysine + [Fe-S] cluster scaffold protein + 2 Hydrogen sulfide + 4 Fe2+ + 2 L-Methionine + 2 5'-Deoxyadenosine + 2 Oxidized [2Fe-2S] ferredoxin (R12423, EC 2.8.1.8). Catalysed by lipoyl synthase: lipA (KV203_06690).
3) From the substrate of step 1: Octanoyl-[acp] <=> [Glycine cleavage system H]-N6-octanoyl-L-lysine. Octanoyl-[acp] + Glycine cleavage system H <=> [Glycine cleavage system H]-N6-octanoyl-L-lysine + Acyl-carrier protein (R12428, EC 2.3.1.181). Catalysed by lipoyl(octanoyl) transferase: lipB.
4) [Glycine cleavage system H]-N6-octanoyl-L-lysine <=> Dihydrolipoylprotein. [Glycine cleavage system H]-N6-octanoyl-L-lysine + [Fe-S] cluster scaffold protein carrying a [4Fe-4S]2+ cluster + 2 S-Adenosyl-L-methionine + 2 Reduced [2Fe-2S] ferredoxin + 8 H+ <=> Dihydrolipoylprotein + [Fe-S] cluster scaffold protein + 2 Hydrogen sulfide + 4 Fe2+ + 2 L-Methionine + 2 5'-Deoxyadenosine + 2 Oxidized [2Fe-2S] ferredoxin (R12424, EC 2.8.1.8). Catalysed by lipoyl synthase: lipA.

Proline metabolism (module M00972, complete in this genome):
1) L-Ornithine <=> L-Glutamate 5-semialdehyde. L-Ornithine + 2-Oxoglutarate <=> L-Glutamate 5-semialdehyde + L-Glutamate (R00667, EC 2.6.1.13). Catalysed by ornithine--oxo-acid transaminase: rocD (KV203_14825).
2) L-Glutamate 5-semialdehyde <=> (S)-1-Pyrroline-5-carboxylate. L-Glutamate 5-semialdehyde <=> (S)-1-Pyrroline-5-carboxylate + H2O (R03314). Non-enzymatic.
3) (S)-1-Pyrroline-5-carboxylate <=> L-Proline. L-Proline + NAD+ <=> (S)-1-Pyrroline-5-carboxylate + NADH + H+ (R01248, EC 1.5.1.2). Catalysed by pyrroline-5-carboxylate reductase: proC (KV203_02870). Alternatively: L-Proline + NADP+ <=> (S)-1-Pyrroline-5-carboxylate + NADPH + H+ (R01251, EC 1.5.1.2). Catalysed by pyrroline-5-carboxylate reductase: proC.
4) L-Proline <=> (S)-1-Pyrroline-5-carboxylate. L-Proline + Quinone <=> (S)-1-Pyrroline-5-carboxylate + Hydroquinone (R01253, EC 1.5.5.2). Catalysed by proline dehydrogenase: KV203_14880.
